One subsystem of ST_CH8 (SizheQiu/MetaStLbCom), a genome-scale metabolic model of an organism or community that the file does not name: 5 reactions and 3 genes.
The model file names no subsystems; reactions are grouped by the subsystem or pathway that their identifiers have in BiGG, VMH, KEGG or MetaCyc, so a group may be only a fragment of its pathway.

- 4 Methyl 2 oxopentanoate + H + Nicotinamide adenine dinucleotide reduced <=> L 2 hydroxyisocaproate + NAD+ in the cytoplasm. L-2 hydroxyisocaproate dehydrogenase, encoded by CH8_0714.
- 4 Hydroxy L glutamate + 2 Oxoglutarate <=> D 4 Hydroxy 2 oxoglutarate + L Glutamate in the cytoplasm. aspartate transaminase, encoded by CH8_0900.
- N2 Acetyl L ornithine + L Glutamate <=> N Acetyl L glutamate + L Ornithine in the cytoplasm. ornithine transacetylase (EC 2.3.1.35), encoded by CH8_0519.
- 2 Oxoglutarate + L Cysteine + H <=> L Glutamate + Mercaptopyruvate in the cytoplasm. aspartate transaminase, encoded by CH8_0900.
- 2 Oxoglutarate + N6 Acetyl LL 2 6 diaminoheptanedioate + H <=> N Acetyl L 2 amino 6 oxopimelate + L Glutamate in the cytoplasm. acetyldiaminopimelate transaminase, no gene assigned.

Genes: CH8_0519, CH8_0714, CH8_0900

Subsystem: Amino Acid Metabolism